Arginine and proline metabolism in Helicobacter pylori PeCan18
Subsystem of 1163742.3 (emmamglass/PATHGENN), a genome-scale metabolic model of Helicobacter pylori PeCan18. It holds 18 reactions and 15 genes.
The model file names no subsystems; reactions are grouped by the subsystem or pathway that their identifiers have in BiGG, VMH, KEGG or MetaCyc, so a group may be only a fragment of its pathway.
Identifiers like hca:HPPC18_05760 are KEGG genes, often of other species, which seem to stand in for this genome's matching genes.

1. 1-pyrroline-5-carboxylate reductase (rxn38909_c), EC 1.5.1.2
   L-Proline + NADP ⇌ 1-Pyrroline-5-carboxylate + NADPH + 2 H+  (cytosol)
   Genes: hca:HPPC18_05760

2. 1-pyrroline-5-carboxylate reductase (rxn38910_c), EC 1.5.1.2
   NAD + L-Proline ⇌ NADH + 2 H+ + 1-Pyrroline-5-carboxylate  (cytosol)
   Genes: hca:HPPC18_05760

3. HPROa (rxn30397_c), EC 1.5.1.2
   NAD + trans-4-Hydroxy-L-proline ⇌ NADH + 3-Hydroxy-L-1-pyrroline-5-carboxylate + 2 H+  (cytosol)
   Genes: hca:HPPC18_05760

4. L-hydroxyproline dehydrogenase (NADP) (rxn30398_c), EC 1.5.1.2
   NADP + trans-4-Hydroxy-L-proline ⇌ NADPH + 2 H+ + 3-Hydroxy-L-1-pyrroline-5-carboxylate  (cytosol)
   Genes: hca:HPPC18_05760

5. 4-Guanidinobutanamide amidohydrolase (rxn38142_c), EC 3.5.1.4
   4-Guanidinobutanamide + H2O → 4-Guanidinobutanoate + NH3  (cytosol)
   Genes: hca:HPPC18_01480 or vei:Veis_0353

6. Creatinine iminohydrolase (rxn02090_c), EC 3.5.4.1, 3.5.4.21
   Creatinine + H2O + H+ ⇌ N-Methylhydantoin + NH3  (cytosol)
   Genes: loki:Lokiarch_40350

7. N-Methylimidazolidine-2,4-dione amidohydrolase (ATP-hydrolysing) (rxn02281_c), EC 3.5.2.14
   2 H2O + ATP + N-Methylhydantoin → N-Carbamoylsarcosine + ADP + Phosphate + 2 H+  (cytosol)
   Genes: hpy:HP0695 or bts:Btus_1120

8. carboxyspermidine carboxy-lyase (spermidine-forming) (rxn15949_c), EC 4.1.1.-, 4.1.1.96
   (2S)-2-amino-5-[(3-aminopropyl)amino]pentanoate + H+ → Spermidine + CO2  (cytosol)
   Genes: hca:HPPC18_00090

9. carboxynorspermidine carboxy-lyase (norspermidine-forming) (rxn15950_c), EC 4.1.1.-, 4.1.1.96
   (2S)-2-amino-4-[(3-aminopropyl)amino]butanoate + H+ → Bis(3-aminopropyl)amine + CO2  (cytosol)
   Genes: hca:HPPC18_00090

10. ARGDC (rxn35371_c), EC 4.1.1.19
   L-Arginine + H+ ⇌ CO2 + Agmatine  (cytosol)
   Genes: hca:HPPC18_05105

11. AGMATINE-DEIMINASE-RXN (rxn30602_c), EC 3.5.3.12
   Agmatine + H2O → N-Carbamoylputrescine + NH3  (cytosol)
   Genes: hca:HPPC18_00225

12. N-Carbamoylputrescine amidohydrolase (rxn00853_c), EC 3.5.1.53
   N-Carbamoylputrescine + H2O + 2 H+ → Putrescine + CO2 + NH3  (cytosol)
   Genes: hca:HPPC18_03735

13. L-erythro-4-Hydroxyglutamate:2-oxoglutarate aminotransferase (rxn32253_c), EC 2.6.1.1, 2.6.1.23
   (2S,4R)-2-amino-4-hydroxypentanedioate + 2-Oxoglutarate ⇌ (2R)-2-hydroxy-4-oxopentanedioate + L-Glutamate  (cytosol)
   Genes: hca:HPPC18_03260

14. L-Glutamate 5-semialdehyde:NAD+ oxidoreductase (rxn33820_c), EC 1.2.1.88, 1.5.1.12
   L-Glutamate5-semialdehyde + H2O + NAD ⇌ NADH + L-Glutamate + 2 H+  (cytosol)
   Genes: hca:HPPC18_00255

15. Amino-Acid N-Acetyltransferase (rxn33610_c), EC 2.3.1.1
   Acetyl-CoA + L-Glutamate → N-Acetyl-L-glutamate + CoA + H+  (cytosol)
   Genes: lgy:T479_13970

16. L-erythro-4-Hydroxyglutamate:NAD+ oxidoreductase (rxn03424_c), EC 1.5.1.12, 1.5.99.8
   4-Hydroxy-L-glutamate + NADH + 2 H+ ⇌ L-4-Hydroxyglutamatesemialdehyde + H2O + NAD  (cytosol)
   Genes: hca:HPPC18_00255

17. Proline Racemase (rxn00933_c), EC 5.1.1.4
   L-Proline → D-Proline  (cytosol)
   Genes: hdi:HDIA_0807

18. ARGINASE-RXN (rxn31988_c), EC 3.5.3.1
   H2O + L-Arginine ⇌ Ornithine + Urea  (cytosol)
   Genes: hca:HPPC18_06900

Genes: hca:HPPC18_05760, hca:HPPC18_00225, hca:HPPC18_01480, vei:Veis_0353, loki:Lokiarch_40350, hca:HPPC18_03735, hca:HPPC18_00090, hca:HPPC18_05105, hca:HPPC18_03260, hca:HPPC18_00255, hdi:HDIA_0807, hca:HPPC18_06900, hpy:HP0695, bts:Btus_1120, lgy:T479_13970